Lactobacillus taiwanensis strain 114e (Tjmoutinho/Lactobacillus): genome-scale metabolic model of Lactobacillus taiwanensis
File 508451.14.xml in the GitHub repository Tjmoutinho/Lactobacillus.

The model has 861 reactions, 944 metabolites and 393 genes. Metabolites by compartment: cytosol 854, extracellular 90.
The model file names no subsystems; reactions are grouped by the subsystem or pathway that their identifiers have in BiGG, VMH, KEGG or MetaCyc, so a group may be only a fragment of its pathway.

Subsystems (reactions, genes):
- Reactions with no subsystem: 245, 173
- Transport: 95, 59
- Exchange and demand reactions: 91, 0
- Pyrimidine metabolism: 37, 33
- Purine metabolism: 32, 24
- Glycolysis / Gluconeogenesis: 17, 25
- Galactose metabolism: 15, 15
- Porphyrin and chlorophyll metabolism: 15, 1
- Amino sugar and nucleotide sugar metabolism: 14, 12
- Pentose phosphate pathway: 14, 13
- Starch and sucrose metabolism: 10, 8
- Pantothenate and CoA biosynthesis: 9, 4
- Alanine, aspartate and glutamate metabolism: 9, 8
- Terpenoid backbone biosynthesis: 9, 9
- Glycerophospholipid metabolism: 8, 7
- One carbon pool by folate: 8, 5
- Nicotinate and nicotinamide metabolism: 8, 7
- Peptidoglycan biosynthesis: 7, 4
- Lysine biosynthesis: 7, 4
- Glycine, serine and threonine metabolism: 7, 10
- Pentose and glucuronate interconversions: 7, 7
- Naphthalene degradation: 7, 4
- Ubiquinone and other terpenoid-quinone biosynthesis: 7, 1
- Propanoate metabolism: 6, 9
- Primary bile acid biosynthesis: 6, 2
- Arginine and proline metabolism: 6, 4
- Pyruvate metabolism: 6, 8
- Fatty acid elongation: 6, 1
- Fructose and mannose metabolism: 6, 6
- Anthocyanin biosynthesis: 6, 1
- Thiamine metabolism: 6, 5
- Streptomycin biosynthesis: 5, 6
- Tryptophan metabolism: 5, 2
- Vitamin B6 metabolism: 5, 2
- Sphingolipid metabolism: 4, 3
- Cysteine and methionine metabolism: 4, 6
- Atrazine degradation: 4, 3
- Retinol metabolism: 4, 4
- Histidine metabolism: 4, 4
- Tyrosine metabolism: 4, 5
- Geraniol degradation: 3, 1
- Drug metabolism - cytochrome P450: 3, 3
- Glutathione metabolism: 3, 3
- Valine, leucine and isoleucine degradation: 3, 1
- D-Glutamine and D-glutamate metabolism: 3, 3
- Limonene and pinene degradation: 2, 1
- Methane metabolism: 2, 4
- Citrate cycle (TCA cycle): 2, 2
- Ascorbate and aldarate metabolism: 2, 2
- Taurine and hypotaurine metabolism: 2, 3
- Phenylalanine metabolism: 2, 2
- Fatty Acid Degradation: 2, 4
- Steroid biosynthesis: 2, 1
- Riboflavin metabolism: 2, 1
- Carbon fixation in photosynthetic organisms: 2, 2
- Ether lipid metabolism: 2, 1
- Polycyclic aromatic hydrocarbon degradation: 2, 1
- Chloroalkane and chloroalkene degradation: 2, 3
- D-Alanine metabolism: 2, 2
- Carotenoid biosynthesis: 2, 2
- Glycosphingolipid biosynthesis - ganglio series: 2, 2
- Folate biosynthesis: 2, 1
- Fatty acid biosynthesis: 2, 0
- superpathway of chorismate metabolism: 2, 0
- glycine betaine biosynthesis IV (from glycine): 2, 0
- S-adenosyl-L-methionine cycle I: 1, 1
- (aminomethyl)phosphonate degradation: 1, 1
- beta-Alanine metabolism: 1, 1
- Phosphonate and phosphinate metabolism: 1, 1
- pyruvate fermentation to opines: 1, 1
- L-proline biosynthesis II (from arginine): 1, 1
- poly(ribitol phosphate) wall teichoic acid biosynthesis I (B. subtilis): 1, 1
- fructan biosynthesis: 1, 1
- glycerol degradation I: 1, 1
- citrate lyase activation: 1, 1
- Clavulanic acid biosynthesis: 1, 1
- Synthesis and degradation of ketone bodies: 1, 1
- succinoglycan biosynthesis: 1, 1
- Lysine degradation: 1, 0
- Flavone and flavonol biosynthesis: 1, 1
- Butanoate metabolism: 1, 1
- rubber biosynthesis: 1, 1
- Nitrogen metabolism: 1, 1
- sophoraflavanone G biosynthesis: 1, 1
- glycerol degradation V: 1, 3
- heterolactic fermentation: 1, 1
- ATP biosynthesis: 1, 5
- Lipopolysaccharide biosynthesis: 1, 1
- superpathway of methylglyoxal degradation: 1, 1
- aerobic respiration I (cytochrome c): 1, 1
- dibenzothiophene desulfurization: 1, 1
- lactose degradation II: 1, 1
- Cyanoamino acid metabolism: 1, 1
- ophiobolin F biosynthesis: 1, 1
- Metabolism of xenobiotics by cytochrome P450: 1, 3
- L-lysine biosynthesis V: 1, 1
- Glycerolipid metabolism: 1, 3
- Drug metabolism - other enzymes: 1, 1
- C5-Branched dibasic acid metabolism: 1, 1
- sedoheptulose bisphosphate bypass: 1, 3
- pentose phosphate pathway (oxidative branch) I: 1, 1
- superpathway of pentose and pentitol degradation: 1, 2
- L-leucine degradation I: 1, 0
- Benzoate degradation: 1, 0
- L-isoleucine degradation I: 1, 0
- enterobacterial common antigen biosynthesis: 1, 0

Biomass reaction GramPositiveBiomass auto biomass: 41.2914 ATP + 0.00793966 NAD + 0.00793966 NADP + 0.00793966 CoA + 0.00793966 FAD + 0.00793966 Pyridoxal phosphate + 0.00793966 S-Adenosyl-L-methionine + 0.261005 L-Glutamate + 0.00793966 Heme + 0.00793966 Mn2+ + 0.409331 Glycine + 0.00793966 Zn2+ + 0.267561 L-Alanine + 0.0424026 GTP + 0.323695 L-Lysine + 0.148326 L-Aspartate + 0.00793966 GSH + 0.00793966 Sulfate + 0.193398 L-Arginine + 0.0261242 CTP + 0.261005 L-Glutamine + 0.216753 L-Serine + 0.00793966 TPP + 0.00793966 Cu2+ + 0.113498 L-Methionine + 0.0282247 UTP + 0.00793966 Ca2+ + 0.0544956 L-Tryptophan + 0.176189 L-Phenylalanine + 41.257 H+ + 0.11104 L-Tyrosine + 0.056954 L-Cysteine + 0.00793966 Tetrahydrofolate + 0.00793966 Cl- + 0.34746 L-Leucine + 0.0177205 dATP + 0.00793966 Putrescine + 0.0819482 L-Histidine + 0.161028 L-Proline + 0.148326 L-Asparagine + 0.00793966 Co2+ + 0.307716 L-Valine + 0.186842 L-Threonine + 0.00793966 Calomide + 0.00793966 10-Formyltetrahydrofolate + 0.00793966 K+ + 0.00793966 Riboflavin + 0.00915727 dGTP + 0.00793966 Mg + 0.00793966 Spermidine + 0.270429 L-Isoleucine + 0.00793966 5-Methyltetrahydrofolate + 0.00915727 dCTP + 0.0177205 TTP + 0.00793966 Siroheme + 0.00180606 Bactoprenyl diphosphate + 0.00793966 Fe2+ + 0.00793966 fe3 + 0.00180606 tcam + 0.00793966 ACP + 0.00793966 2-Demethylmenaquinone 8 + 0.00793966 Menaquinone 8 + 0.00858713 phosphatidylethanolamine dioctadecanoyl + 0.00858713 Phosphatidylglycerol dioctadecanoyl + 0.00793966 Ubiquinone-8 + 0.00180606 Peptidoglycan polymer (n subunits) + 0.00180606 glycerol teichoic acid (n=45), linked, unsubstituted + 0.00180606 glycerol teichoic acid (n=45), linked, D-ala substituted + 0.00180606 glycerol teichoic acid (n=45), linked, glucose substituted + 0.00858713 Diisoheptadecanoylphosphatidylethanolamine + 0.00858713 Dianteisoheptadecanoylphosphatidylethanolamine + 0.00858713 Diisoheptadecanoylphosphatidylglycerol + 0.00858713 Dianteisoheptadecanoylphosphatidylglycerol + 0.00180606 Stearoyllipoteichoic acid (n=24), linked, unsubstituted + 0.00180606 Isoheptadecanoyllipoteichoic acid (n=24), linked, unsubstituted + 0.00180606 Anteisoheptadecanoyllipoteichoic acid (n=24), linked, unsubstituted + 0.00180606 Stearoyllipoteichoic acid (n=24), linked, glucose substituted + 0.00180606 Isoheptadecanoyllipoteichoic acid (n=24), linked, glucose substituted + 0.00180606 Anteisoheptadecanoyllipoteichoic acid (n=24), linked, glucose substituted + 0.00180606 Stearoyllipoteichoic acid (n=24), linked, N-acetyl-D-glucosamine + 0.00180606 Isoheptadecanoyllipoteichoic acid (n=24), linked, N-acetyl-D-glucosamine + 0.00180606 Anteisoheptadecanoyllipoteichoic acid (n=24), linked, N-acetyl-D-glucosamine + 0.00180606 Stearoyllipoteichoic acid (n=24), linked, D-alanine substituted + 0.00180606 Isoheptadecanoyllipoteichoic acid (n=24), linked, D-alanine substituted + 0.00180606 Anteisoheptadecanoyllipoteichoic acid (n=24), linked, D-alanine substituted + 0.00858713 Stearoylcardiolipin (B. subtilis) + 0.00858713 Isoheptadecanoylcardiolipin (B. subtilis) + 0.00858713 Anteisoheptadecanoylcardiolipin (B. subtilis) + Protein biosynthesis + DNA replication + RNA transcription => 45.354 H2O + 41.257 ADP + 41.2491 Phosphate + 0.184902 PPi + 0.00793966 Dimethylbenzimidazole + 0.00793966 Cobinamide + Biomass + 0.00793966 apo-ACP + 0.00722423 Peptidoglycan polymer (n-1 subunits)